L-arginine degradation VIII (arginine oxidase pathway) in an organism or community that the file does not name
Subsystem of ecoli_k12_genome (kshitijtandon/fisabio-gapseq-workshop), a genome-scale metabolic model of an organism or community that the file does not name. It holds 3 reactions and 10 genes.

reaction | equation | compartment | EC | gene rule | PMID
rxn02274_c0: 2-oxo-5-Guanidinopentanoate carboxy-lyase | H+ + 2-Oxo-5-guanidinopentanoate -> CO2 + 4-Guanidinobutanal | cytosol | 4.1.1.75 | NP_418127.1 or YP_025294.2 | -
rxn02273_c0: 4-Guanidinobutanal:NAD+ 1-oxidoreductase | H2O + NAD + 4-Guanidinobutanal <-> 2 H+ + NADH + 4-Guanidinobutanoate | cytosol | 1.2.1.54 | NP_414846.1 or NP_415816.1 or NP_415903.4 or NP_415933.1 or NP_415961.1 or NP_416042.2 or NP_417147.1 or NP_418045.4 | -
rxn01462_c0: 4-Guanidinobutanoate amidinohydrolase | H2O + 4-Guanidinobutanoate -> GABA + Urea | cytosol | 3.5.3.7 | - | -